Cardiolipin Biosynthesis CL(13:0/15:0/23:0/25:0) (SMP0304014)

Organism: Mus musculus
Category: Metabolite Pathway / Metabolic

Summary:
Cardiolipin (CL) is an important component of the inner mitochondrial membrane where it constitutes about 20% of the total lipid composition. It is essential for the optimal function of numerous enzymes that are involved in mitochondrial energy metabolism (Wikipedia). Cardiolipin biosynthesis occurs mainly in the mitochondria, but there also exists an alternative synthesis route for CDP-diacylglycerol that takes place in the endoplasmic reticulum. This second route may supplement this pathway. All membrane-localized enzymes are coloured dark green in the image. First, dihydroxyacetone phosphate (or glycerone phosphate) from glycolysis is used by the cytosolic enzyme glycerol-3-phosphate dehydrogenase [NAD(+)] to synthesize sn-glycerol 3-phosphate. Second, the mitochondrial outer membrane enzyme glycerol-3-phosphate acyltransferase esterifies an acyl-group to the sn-1 position of sn-glycerol 3-phosphate to form 1-acyl-sn-glycerol 3-phosphate (lysophosphatidic acid or LPA). Third, the enzyme 1-acyl-sn-glycerol-3-phosphate acyltransferase converts LPA into phosphatidic acid (PA or 1,2-diacyl-sn-glycerol 3-phosphate) by esterifying an acyl-group to the sn-2 position of the glycerol backbone. PA is then transferred to the inner mitochondrial membrane to continue cardiolipin synthesis. Fourth, magnesium-dependent phosphatidate cytidylyltransferase catalyzes the conversion of PA into CDP-diacylglycerol. Fifth, CDP-diacylglycerol--glycerol-3-phosphate 3-phosphatidyltransferase synthesizes phosphatidylglycerophosphate (PGP). Sixth, phosphatidylglycerophosphatase and protein-tyrosine phosphatase dephosphorylates PGP to form phosphatidylglycerol (PG). Last, cardiolipin synthase catalyzes the synthesis of cardiolipin by transferring a phosphatidyl group from a second CDP-diacylglycerol to PG. It requires a divalent metal cation cofactor.

References:
PMID 3027100, PMID 3755721, PMID 3015943, PMID 1721057, PMID 16682971, PMID 16141072